A KEGG organism pathway
Organism: Rhizobium etli bv. phaseoli IE4803 (Prokaryotes > Bacteria > Alphaproteobacteria > Rhizobium)
Projected from a reference pathway through KEGG orthologs, so not all of it need apply to this organism.

Genes:
  secY (IE4803_CH01708): preprotein translocase subunit SecY [K03076]
  secE (IE4803_CH01671): preprotein translocase subunit SecE [K03073]
  IE4803_CH02202: preprotein translocase subunit SecG-like protein [K03075]
  secDF-1 (IE4803_CH00657): preprotein translocase subunit SecDF 1 [K12257]
  secDF-2 (IE4803_CH01864): preprotein translocase subunit SecDF 2 [K12257]
  yajC (IE4803_CH01863): preprotein translocase YajC [K03210]
  oxaA (IE4803_CH00469): inner membrane protein OxaA [K03217]
  secA (IE4803_CH04142): preprotein translocase subunit SecA [K03070; EC 7.4.2.8]
  secB (IE4803_CH00006): preprotein translocase subunit SecB [K03071]
  ffh (IE4803_CH04341): signal recognition particle protein [K03106; EC 3.6.5.4]
  IE4803_CH00143: bacterial small SRP 4.5S RNA [K01983]
  IE4803_CH04337: signal recognition particle-docking FtsY protein [K03110]
  tatA (IE4803_CH01855): Sec-independent protein translocase protein TatA [K03116]
  tatB (IE4803_CH01856): Sec-independent protein translocase protein TatB [K03117]
  tatC (IE4803_CH01857): Sec-independent protein translocase protein TatC [K03118]
  lepB (IE4803_CH01401): signal peptidase I [K03100; EC 3.4.21.89]
  lpsA (IE4803_CH00422): lipoprotein signal peptidase [K03101; EC 3.4.23.36]

This pathway is Protein export - Rhizobium etli bv. phaseoli IE4803.
KEGG pathway rep03060
Class: Genetic Information Processing > Folding, sorting and degradation

The protein export is the active transport of proteins from the cytoplasm to the exterior of the cell, or to the periplasmic compartment in Gram-negative bacteria. The sec dependent pathway is the general protein export system that transports newly synthesized proteins into or across the cell membrane. The translocation channel is formed from a conserved trimeric membrane protein complex, called the Sec61/SecY complex. The twin-arginine translocation (Tat) pathway is another protein transport system that transports folded proteins in bacteria, archaea, and chloroplasts. Many Tat systems comprise three functionally different membrane proteins, TatA, TatB, and TatC, but TatA and TatE seem to have overlapping functions, with TatA having by far the more important role.
